One subsystem of 1310.8 (emmamglass/PATHGENN), a genome-scale metabolic model of Streptococcus sobrinus: 26 reactions and 42 genes.
The model file names no subsystems; reactions are grouped by the subsystem or pathway that their identifiers have in BiGG, VMH, KEGG or MetaCyc, so a group may be only a fragment of its pathway.
Gene identifiers with a prefix, such as ssob:DK181_05760, appear to be sequence matches in KEGG and can belong to other species.

1. (S)-Lactate:NAD+ oxidoreductase, EC 1.1.1.27
   NAD + L-Lactate <-> NADH + Pyruvate + H+  (cytosol)
   Genes: ssob:DK181_05760 or ssob:DK181_06235

2. pyruvate dehydrogenase E1 component alpha subunit, EC 1.2.4.1, 2.2.1.6, 4.1.1.1
   Pyruvate + TPP + H+ -> 2-Hydroxyethyl-ThPP + CO2  (cytosol)
   Genes: ssob:DK181_07165 or ssob:DK181_07170 or ssob:DK181_01080 or ssob:DK181_01075 or ssob:DK181_04290

3. 2-(alpha-Hydroxyethyl)thiamine diphosphate:lipoamide, EC 1.2.4.1
   Lipoamide + 2-Hydroxyethyl-ThPP <-> TPP + S-Acetyldihydrolipoamide  (cytosol)
   Genes: ssob:DK181_07165 or ssob:DK181_07170

4. DIHYDLIPACETRANS-RXN, EC 2.3.1.12
   Acetyl-CoA + Dihydrolipoamide <-> CoA + S-Acetyldihydrolipoamide  (cytosol)
   Genes: ssob:DK181_07160 or ptv:AA957_02335

5. ATP:pyruvate 2-O-phosphotransferase, EC 2.7.1.40
   ADP + Phosphoenolpyruvate + H+ <-> ATP + Pyruvate  (cytosol)
   Genes: ssob:DK181_04080

6. Aldose 1-epimerase, EC 5.1.3.3
   D-Glucose <-> beta-D-Glucose  (cytosol)
   Genes: pchi:PC41400_10650 or ssv:SSU98_0443

7. Glucokinase, EC 2.7.1.1, 2.7.1.2
   ATP + beta-D-Glucose <-> ADP + H+ + beta-D-Glucose 6-phosphate  (cytosol)
   Genes: lcr:LCRIS_00900 or ssob:DK181_08020

8. Salicin 6-phosphate glucohydrolase, EC 3.2.1.86
   Salicin-6P + H2O <-> Saligenin + beta-D-Glucose 6-phosphate  (cytosol)
   Genes: sof:NCTC11214_02786 or ppq:PPSQR21_041990 or ssob:DK181_05270 or ssob:DK181_04990

9. Arbutin 6-phosphate glucohydrolase, EC 3.2.1.86
   Arbutin-6P + H2O <-> Quinol + beta-D-Glucose 6-phosphate  (cytosol)
   Genes: sof:NCTC11214_02786 or ppq:PPSQR21_041990 or ssob:DK181_05270 or ssob:DK181_04990

10. Glucose-6-Phosphate Isomerase, EC 5.1.3.15, 5.3.1.9
   D-glucose-6-phosphate <-> beta-D-Glucose 6-phosphate  (cytosol)
   Genes: erd:G7062_03030 or ssob:DK181_09755

11. Glucose-6-Phosphate Isomerase, EC 5.3.1.9
   beta-D-Glucose 6-phosphate <-> D-fructose-6-phosphate  (cytosol)
   Genes: erd:G7062_03030 or ssob:DK181_09755

12. ALCOHOL-DEHYDROG-RXN, EC 1.1.1.1, 1.1.1.71
   Ethanol + NAD <-> Acetaldehyde + NADH + H+  (cytosol)
   Genes: esi:Exig_1536 or ssob:DK181_09385 or smu:SMU_1867c or lpt:zj316_0295 or sca:SCA_2269

13. Aldehyde Dehydrogenase, Putative (Aldh), EC 1.2.1.3, 1.2.1.5
   H2O + NAD + Acetaldehyde <-> NADH + Acetate + 2 H+  (cytosol)
   Genes: sld:T261_0279

14. Phosphoglucomutase, EC 5.4.2.2, 5.4.2.5
   Glucose-1-phosphate <-> D-glucose-6-phosphate  (cytosol)
   Genes: salx:SALLE_v1c03860 or ssob:DK181_06210

15. ATP:alpha-D-glucose 6-phosphotransferase, EC 2.7.1.1, 2.7.1.2
   ATP + ALPHA-D-GLUCOSE <-> ADP + H+ + 6-O-phosphonato-alpha-D-glucopyranose  (cytosol)
   Genes: lcr:LCRIS_00900 or ssob:DK181_08020

16. RXN-6182, EC 5.3.1.9
   6-O-phosphonato-alpha-D-glucopyranose <-> 6-O-phosphonato-beta-D-fructofuranose  (cytosol)
   Genes: erd:G7062_03030 or ssob:DK181_09755

17. 6-phosphofructokinase, EC 2.7.1.11
   ATP + 6-O-phosphonato-beta-D-fructofuranose <-> ADP + H+ + 1,6-di-O-phosphonato-beta-D-fructofuranose  (cytosol)
   Genes: ssob:DK181_04075

18. 1,6-Diphosphofructose aldolase, EC 4.1.2.13
   1,6-di-O-phosphonato-beta-D-fructofuranose <-> Glycerone-phosphate + Glyceraldehyde3-phosphate  (cytosol)
   Genes: ssob:DK181_09700 or ssob:DK181_01055

19. Triosephosphate Isomerase, EC 5.3.1.1
   Glyceraldehyde3-phosphate <-> Glycerone-phosphate  (cytosol)
   Genes: ssob:DK181_03410

20. D-glyceraldehyde 3-phosphate:NADP+ oxidoreductase, EC 1.2.1.9
   H2O + NADP + Glyceraldehyde3-phosphate <-> 3-Phosphoglycerate + NADPH + 2 H+  (cytosol)
   Genes: ssob:DK181_03395

21. 2-Phospho-D-glycerate 2,3-phosphomutase, EC 5.4.2.1, 5.4.2.11, 5.4.2.12
   3-Phosphoglycerate <-> 2-Phospho-D-glycerate  (cytosol)
   Genes: ssob:DK181_07275 or mmk:MU9_1409

22. 14-3-2-protein, EC 4.2.1.11
   2-Phospho-D-glycerate <-> H2O + Phosphoenolpyruvate  (cytosol)
   Genes: pfla:Pflav_081640 or ssob:DK181_06525

23. ATP:oxaloacetate carboxy-lyase (transphosphorylating), EC 4.1.1.49
   ATP + Oxaloacetate <-> ADP + CO2 + Phosphoenolpyruvate  (cytosol)
   Genes: ssob:DK181_08405

24. 3-PGK, EC 2.7.2.3
   ATP + 3-Phosphoglycerate <-> ADP + 1,3-Bisphospho-D-glycerate  (cytosol)
   Genes: ssob:DK181_01550 or dsd:GD606_04755

25. 3-phosphoglyceraldehyde dehydrogenase, EC 1.2.1.12, 1.2.1.59
   NAD + Phosphate + Glyceraldehyde3-phosphate <-> NADH + H+ + 1,3-Bisphospho-D-glycerate  (cytosol)
   Genes: ssob:DK181_01540

26. Enzyme N6-(Dihydrolipoyl)Lysine:Nad+ Oxidoreductase; Dihydrolipoyl Dehydrogenase, EC 1.8.1.4
   Dihydrolipoamide-E + NAD <-> Enzyme N6-(lipoyl)lysine + NADH + H+  (cytosol)
   Genes: ssob:DK181_07155

Subsystem: Glycolysis / Gluconeogenesis